One subsystem of GCF_964063415.1_Latilactobacillus_sakei_J33_protein_gapfilled_noO2_appliedMedium (Shinzen31/models_gapfilled), a genome-scale metabolic model of an organism or community that the file does not name: 6 reactions and 7 genes.
The model file names no subsystems; reactions are grouped by the subsystem or pathway that their identifiers have in BiGG, VMH, KEGG or MetaCyc, so a group may be only a fragment of its pathway.

- D-Glucose + ATP => D-glucose-6-phosphate + ADP + H+ in the cytosol. ATP:D-glucose 6-phosphotransferase (EC 2.7.1.1, 2.7.1.2), encoded by WP_016265395.1.
- Inositol 3-phosphate + H2O => Phosphate + L-Inositol in the cytosol. 1D-myo-Inositol 3-phosphate phosphohydrolase (EC 3.1.3.25), encoded by WP_025015727.1.
- Glucose-1-phosphate + TTP => PPi + dTDPglucose in the cytosol. dTTP:alpha-D-glucose-1-phosphate thymidylyltransferase (EC 2.7.7.24), encoded by WP_367294549.1.
- dTDPglucose => H2O + dTDP-4-oxo-6-deoxy-D-glucose in the cytosol. dTDPglucose 4,6-hydro-lyase (EC 4.2.1.46), encoded by WP_367294546.1 or WP_025016080.1.
- dTDP-4-oxo-6-deoxy-D-glucose <=> dTDP-4-oxo-L-rhamnose in the cytosol. dTDP-4-dehydro-6-deoxy-D-glucose 3,5-epimerase (EC 5.1.3.13), encoded by WP_367294548.1.
- dTDP-rhamnose + NADP <=> NADPH + H+ + dTDP-4-oxo-L-rhamnose in the cytosol. dTDP-6-deoxy-L-mannose:NADP+ 4-oxidoreductase (EC 1.1.1.133), encoded by WP_367294543.1.

Genes: WP_016265395.1, WP_367294548.1, WP_025015727.1, WP_367294546.1, WP_025016080.1, WP_367294549.1, WP_367294543.1

Subsystem: Streptomycin biosynthesis